Alanine and Aspartate Metabolism in Bacillus subtilis subsp. subtilis str. 168
Subsystem of ul2_transposed_filled_constrained (YahyaFarooqi/AntiGEM), a genome-scale metabolic model of Bacillus subtilis subsp. subtilis str. 168. It holds 4 reactions and 6 genes.
The model file names no subsystems; reactions are grouped by the subsystem or pathway that their identifiers have in BiGG, VMH, KEGG or MetaCyc, so a group may be only a fragment of its pathway.

1. Alanine racemase (ALAR), EC 5.1.1.1
   L-Alanine => D-Alanine  (cytosol)
   Genes: alrA [BSU04640]

2. L-alanine transaminase (ALATA_L), EC 2.6.1.2
   L-Glutamate + Pyruvate => 2-Oxoglutarate + L-Alanine  (cytosol)
   Genes: yugH [BSU31400]

3. Asparagine synthase (glutamine-hydrolysing) (ASNS1), EC 6.3.5.4
   L-Aspartate + ATP + L-Glutamine + H2O => AMP + L-Asparagine + L-Glutamate + H+ + Diphosphate  (cytosol)
   Genes: asnB [BSU30540] or asnO [BSU10790] or asnH [BSU39920]

4. Aspartate transaminase (ASPTA), EC 2.6.1.1
   L-Glutamate + Oxaloacetate => 2-Oxoglutarate + L-Aspartate  (cytosol)
   Genes: aspB [BSU22370]

Genes: alrA, yugH, asnB, asnO, asnH, aspB